One subsystem of Model Exported from COBRA Toolbox (emilpaulitz/PCM), a genome-scale metabolic model of an organism or community that the file does not name: 3 reactions and 6 genes.

1. RuBisCO, EC 4.1.1.39
   O2, oxygen + Ribulose 1,5-bisphosphate + 3 rubisco carboxylation/oxygenation constraint -> 2 H+, proton + 3-Phosphoglycerate + 2-Phosphoglycolate  (chloroplast)
   Genes: (rbcL_GeneID:14412431_ribulose and At1g67090) or (rbcL_GeneID:14412431_ribulose and At5g38410) or (rbcL_GeneID:14412431_ribulose and At5g38420) or (rbcL_GeneID:14412431_ribulose and At5g38430)

2. 2-phosphoglycolate phosphohydrolase, EC 3.1.3.18
   H2O, water + 2-Phosphoglycolate -> Orthophosphate + Glycolate  (chloroplast)
   Genes: lcl_JACBKZ010000008.1_prot_KAF5944157.1_850

3. D-glycerate:NAD+ 2-oxidoreductase, EC 1.1.1.26, 1.1.1.29, 1.1.1.81
   Nicotinamide adenine dinucleotide + Glycerate <-> Nicotinamide adenine dinucleotide - reduced + Hydroxypyruvate  (chloroplast)
   Note: Imported from aragem model, gpr from Uniprot

Genes: lcl_JACBKZ010000008.1_prot_KAF5944157.1_850, rbcL_GeneID:14412431_ribulose, At1g67090, At5g38410, At5g38420, At5g38430

Subsystem: MetaCyc:photorespiration III